One subsystem of Path2Models BMID000000141527, a genome-scale metabolic model of Clostridiales genomosp. BVAB3 (strain UPII9-5): 9 reactions and 2 genes.
The model assigns no subsystems; reactions are grouped by the KEGG pathway of their KEGG reaction, so a group may be only a fragment of its pathway. Arrows are two-way because the pipeline did not curate directions.

- H(+) + NADH(2-) + folate <=> dihydrofolate(2-) + NAD(+) in the intracellular. dihydrofolate:NAD+ oxidoreductase (EC 1.5.1.3), encoded by HMPREF0868_0803.
- H(+) + NADH(2-) + dihydrofolate(2-) <=> (6S)-5,6,7,8-tetrahydrofolate + NAD(+) in the intracellular. 5,6,7,8-tetrahydrofolate:NAD+ oxidoreductase (EC 1.5.1.3), encoded by HMPREF0868_0803.
- 2 H(+) + 2 NADH(2-) + folate <=> (6S)-5,6,7,8-tetrahydrofolate + 2 NAD(+) in the intracellular. 5,6,7,8-tetrahydrofolate:NAD+ oxidoreductase (EC 1.5.1.3), encoded by HMPREF0868_0803.
- H(+) + dihydrofolate(2-) + NADPH <=> NADP(+) + (6S)-5,6,7,8-tetrahydrofolate in the intracellular. 5,6,7,8-tetrahydrofolate:NADP+ oxidoreductase (EC 1.5.1.3), encoded by HMPREF0868_0803.
- H(+) + NADPH + folate <=> dihydrofolate(2-) + NADP(+) in the intracellular. dihydrofolate:NADP+ oxidoreductase (EC 1.5.1.3), encoded by HMPREF0868_0803.
- H(+) + dihydrofolate(2-) + ADP + phosphate <=> ATP + L-glutamate + 7,8-dihydropteroate in the intracellular. 7,8-dihydropteroate:L-glutamate ligase (ADP-forming) (EC 6.3.2.12, 6.3.2.17), encoded by HMPREF0868_0498.
- Tetrahydrofolyl-[Glu](n) + ATP + L-glutamate <=> Tetrahydrofolyl-[Glu](n) + ADP + phosphate in the intracellular. Tetrahydrofolyl-[Glu](n):L-glutamate gamma-ligase (ADP-forming) (EC 6.3.2.17), encoded by HMPREF0868_0498.
- ATP + (6S)-5,6,7,8-tetrahydrofolate + L-glutamate <=> a tetrahydrofolate-glutamate + ADP + phosphate in the intracellular. Tetrahydrofolate:L-glutamate gamma-ligase (ADP-forming) (EC 6.3.2.17), encoded by HMPREF0868_0498.
- 2 H(+) + 2 NADPH + folate <=> 2 NADP(+) + (6S)-5,6,7,8-tetrahydrofolate in the intracellular. 5,6,7,8-tetrahydrofolate:NADP+ oxidoreductase (EC 1.5.1.3), encoded by HMPREF0868_0803.

Genes: HMPREF0868_0803, HMPREF0868_0498

Subsystem: Folate biosynthesis